Tyrosine metabolism in Bordetella bronchiseptica (strain ATCC BAA-588 / NCTC 13252 / RB50)
Subsystem of Path2Models BMID000000141577, a genome-scale metabolic model of Bordetella bronchiseptica (strain ATCC BAA-588 / NCTC 13252 / RB50). It holds 25 reactions and 54 genes.
The model assigns no subsystems; reactions are grouped by the KEGG pathway of their KEGG reaction, so a group may be only a fragment of its pathway. Arrows are two-way because the pipeline did not curate directions.

1. Succinate-semialdehyde:NADP+ oxidoreductase, EC 1.2.1.16, 1.2.1.79
   2 H(+) + succinate(2-) + NADPH <=> 4-oxobutanoate + H2O + NADP(+)  (intracellular)
   Genes: BB0040 or BB0322 or BB1806 or BB2351 or BB3133 or BB3561 or MetaCyc_BB0736_MONOMER or MetaCyc_BB0322_MONOMER or MetaCyc_BB2351_MONOMER or MetaCyc_BB3133_MONOMER or MetaCyc_BB3561_MONOMER or MetaCyc_BB1806_MONOMER

2. 5-carboxymethyl-2-hydroxymuconic-semialdehyde:NADP+ oxidoreductase, EC 1.1.1.312, 1.2.1.45
   H(+) + H(+) + (3E)-5-oxopent-3-ene-1,2,5-tricarboxylate + NADPH <=> 5-Carboxymethyl-2-hydroxymuconic semialdehyde + H2O + NADP(+)  (intracellular)
   Genes: BB0736

3. 3,4-Dihydroxyphenylacetate:oxygen 2,3-oxidoreductase (decyclizing), EC 1.13.11.15
   H(+) + 5-Carboxymethyl-2-hydroxymuconic semialdehyde <=> dioxygen + (3,4-dihydroxyphenyl)acetate  (intracellular)
   Genes: BB0737 or MetaCyc_BB0737_MONOMER

4. 3,4-Dihydroxyphenylacetaldehyde:NAD+ oxidoreductase, EC 1.2.1.29, 1.2.1.3, 1.2.1.5
   2 H(+) + NADH(2-) + (3,4-dihydroxyphenyl)acetate <=> 3,4-dihydroxyphenylacetaldehyde + H2O + NAD(+)  (intracellular)
   Genes: MetaCyc_BB2388_MONOMER or MetaCyc_BB0651_MONOMER or MetaCyc_BB2647_MONOMER or MetaCyc_BB4643_MONOMER

5. Succinate-semialdehyde:NAD+ oxidoreductase, EC 1.2.1.16, 1.2.1.24
   2 H(+) + NADH(2-) + succinate(2-) <=> 4-oxobutanoate + H2O + NAD(+)  (intracellular)
   Genes: BB0040 or BB0322 or BB1806 or BB2351 or BB3133 or BB3561

6. 3,4-dihydroxyphenylethyleneglycol:NAD+ oxidoreductase, EC 1.1.1.1
   3,4-dihydroxyphenylethyleneglycol + NAD(+) <=> H(+) + NADH(2-) + 3,4-dihydroxymandelaldehyde  (intracellular)
   Genes: BB0342 or BB2775 or BB4838 or MetaCyc_BB2775_MONOMER or MetaCyc_BB4838_MONOMER

7. 3,4-Dihydroxymandelaldehyde:NAD+ oxidoreductase, EC 1.2.1.3, 1.2.1.5
   H(+) + H(+) + NADH(2-) + 3,4-dihydroxymandelate <=> 3,4-dihydroxymandelaldehyde + H2O + NAD(+)  (intracellular)
   Genes: MetaCyc_BB2388_MONOMER or MetaCyc_BB0651_MONOMER or MetaCyc_BB2647_MONOMER or MetaCyc_BB4643_MONOMER

8. 5-carboxymethyl-2-hydroxymuconic-semialdehyde:NAD+ oxidoreductase, EC 1.1.1.312, 1.2.1.45, 1.2.1.60
   2 H(+) + NADH(2-) + (3E)-5-oxopent-3-ene-1,2,5-tricarboxylate <=> 5-Carboxymethyl-2-hydroxymuconic semialdehyde + H2O + NAD(+)  (intracellular)
   Genes: BB0736 or MetaCyc_BB0736_MONOMER

9. 4-Hydroxyphenylethanol:NAD+ oxidoreductase, EC 1.1.1.1, 1.1.1.90
   H(+) + NADH(2-) + (4-hydroxyphenyl)acetaldehyde <=> 2-(4-hydroxyphenyl)ethanol + NAD(+)  (intracellular)
   Genes: MetaCyc_BB2775_MONOMER or MetaCyc_BB4838_MONOMER

10. 3-Methoxy-4-hydroxyphenylglycolaldehyde:NAD+ oxidoreductase, EC 1.2.1.3, 1.2.1.5
   2 H(+) + NADH(2-) + vanillylmandelate <=> 3-methoxy-4-hydroxyphenylglycolaldehyde + H2O + NAD(+)  (intracellular)
   Genes: MetaCyc_BB2388_MONOMER or MetaCyc_BB0651_MONOMER or MetaCyc_BB2647_MONOMER or MetaCyc_BB4643_MONOMER

11. 4-hydroxy-2-oxo-heptandioate succinate semialdehyde-lyase (pyruvate-forming), EC 4.1.2.-, 4.1.2.n4
   4-oxobutanoate + pyruvate <=> 4-hydroxy-2-ketopimelate  (intracellular)
   Genes: BB0740 or MetaCyc_BB0740_MONOMER or MetaCyc_BB1033_MONOMER

12. R04895, EC 4.2.1.-
   2-oxohept-3-enedioate + H2O <=> 4-hydroxy-2-ketopimelate  (intracellular)
   Genes: BB0739 or BB1583 or MetaCyc_BB0739_MONOMER

13. R04131, EC 4.2.1.-
   H2O + 2-Oxohept-3-enedioate <=> 4-hydroxy-2-ketopimelate  (intracellular)
   Genes: BB0739 or BB1583

14. 4-Hydroxyphenylpyruvate:oxygen oxidoreductase (hydroxylating,decarboxylating), EC 1.13.11.27
   CO(2) + homogentisate <=> 3-(4-hydroxyphenyl)pyruvate + dioxygen  (intracellular)
   Genes: BB4213 or MetaCyc_BB4213_MONOMER

15. L-tyrosine:2-oxoglutarate aminotransferase, EC 2.6.1.1, 2.6.1.5, 2.6.1.57, 2.6.1.9
   2-oxoglutarate + L-tyrosine zwitterion <=> 3-(4-hydroxyphenyl)pyruvate + L-glutamate  (intracellular)
   Genes: BB1045 or BB3306 or BB3570 or BB4722 or BB3171 or BB4855 or BB1182 or BB2272 or MetaCyc_BB2272_MONOMER or MetaCyc_BB1182_MONOMER

16. L-Tyrosine:oxygen oxidoreductase (deaminating), EC 1.4.3.2
   H(+) + H2O + dioxygen + L-tyrosine zwitterion <=> H(+) + NH4(+) + 3-(4-hydroxyphenyl)pyruvate + hydrogen peroxide  (intracellular)
   Genes: BB1045 or BB1182 or BB2272 or BB3171 or BB3306 or BB3570 or BB4722 or BB4855

17. L-tyrosine:pyruvate aminotransferase, EC 2.6.1.58
   pyruvate + L-tyrosine zwitterion <=> 3-(4-hydroxyphenyl)pyruvate + L-alanine zwitterion  (intracellular)
   Genes: BB1045 or BB1182 or BB2272 or BB3171 or BB3306 or BB3570 or BB4722 or BB4855

18. Homogentisate:oxygen 1,2-oxidoreductase (decyclizing), EC 1.13.11.5
   H(+) + 4-maleylacetoacetate <=> homogentisate + dioxygen  (intracellular)
   Genes: BB0892 or MetaCyc_BB0892_MONOMER

19. 3-Maleylpyruvate cis-trans-isomerase, EC 5.2.1.2, 5.2.1.4
   3-maleylpyruvate <=> 3-fumarylpyruvate  (intracellular)
   Genes: BB3255

20. 3-fumarylpyruvate fumarylhydrolase, EC 3.7.1.-, 3.7.1.20, 3.7.1.5
   H2O + 3-fumarylpyruvate <=> H(+) + pyruvate + fumarate(2-)  (intracellular)
   Genes: BB2090

21. 4-fumarylacetoacetate fumarylhydrolase, EC 3.7.1.2
   H2O + 4-fumarylacetoacetate(2-) <=> H(+) + acetoacetate + fumarate(2-)  (intracellular)
   Genes: BB0891 or MetaCyc_BB0734_MONOMER or MetaCyc_BB0735_MONOMER or MetaCyc_BB0891_MONOMER

22. 5-Carboxymethyl-2-hydroxymuconate delta2,delta4-2-oxo,delta3-isomerase, EC 5.3.3.10
   (3E)-5-oxopent-3-ene-1,2,5-tricarboxylate <=> 5-Carboxy-2-oxohept-3-enedioate  (intracellular)
   Genes: BB0738

23. 5-oxopent-3-ene-1,2,5-tricarboxylate carboxy-lyase, EC 4.1.1.68
   H(+) + 5-Carboxy-2-oxohept-3-enedioate <=> CO(2) + 2-oxohept-3-enedioate  (intracellular)
   Genes: BB0734 or BB0735

24. R04134, EC 5.3.3.-
   2-oxohept-3-enedioate <=> 2-Oxohept-3-enedioate  (intracellular)
   Genes: BB0734 or BB0735

25. 4-Maleylacetoacetate cis-trans-isomerase, EC 5.2.1.2
   4-maleylacetoacetate <=> 4-fumarylacetoacetate(2-)  (intracellular)
   Genes: MetaCyc_BB3255_MONOMER